One subsystem of AGORA2 Streptococcus pneumoniae 8190 05, a genome-scale metabolic model of Streptococcus pneumoniae 8190 05, version 2.01: 3 reactions and 2 genes.

reaction | equation | compartment | EC | gene rule | PMID
6, 7-Dihydropteridine Reductase | 6,7-dihydrobiopterin + H+ + NADH -> NAD+ + 5,6,7,8-tetrahydrobiopterin | cytosol | 1.5.1.34 | CN32_RS06160 | -
GTP Cyclohydrolase I | GTP + H2O -> 7,8-dihydroneopterin 3-triphosphate(4-) + Formate + H+ | cytosol | 3.5.4.16 | 760867.3.321_1.peg | -
NADPH:6, 7-Dihydropteridine Oxidoreductase Ec:1.5.1.34 | 6,7-dihydrobiopterin + H+ + NADPH -> NADP+ + 5,6,7,8-tetrahydrobiopterin | cytosol | - | CN32_RS06160 | -

Subsystem: Tetrahydrobiopterin metabolism